bin_019 (David-Lee86/min-com-choc): adenosine deoxyribonucleotides de novo biosynthesis II
Organism: an organism or community that the file does not name
4 reactions and 9 genes.

1. RXN0-747
   ADP + a reduced NrdH glutaredoxin-like protein => dADP + an oxidized NrdH glutaredoxin-like protein + H2O  (cytosol)
   Genes: (bin_019_contig21_155018_155680_-) or (bin_019_contig21_155765_158044_-) or (bin_019_contig32_3_245_+) or (bin_019_contig21_154549_155007_-) or (bin_019_contig28_28883_29929_-) or (bin_019_contig28_30085_31020_-) or (bin_019_contig28_27904_28866_-)

2. ATP:nucleoside-diphosphate phosphatransferase (DADPKIN-RXN)
   ATP + dADP => ADP + dATP  (cytosol)
   Genes: bin_019_contig2_2105_2536_+

3. ADP reductase (ADPREDUCT-RXN)
   ADP + a reduced thioredoxin => dADP + an oxidized thioredoxin + H2O  (cytosol)
   Genes: (bin_019_contig21_155018_155680_-) or (bin_019_contig21_155765_158044_-) or (bin_019_contig32_3_245_+) or (bin_019_contig21_154549_155007_-) or (bin_019_contig28_28883_29929_-) or (bin_019_contig28_30085_31020_-) or (bin_019_contig28_27904_28866_-)

4. RXN0-745
   formate + ATP + H+ => CO2 + dATP + H2O  (cytosol)
   Genes: bin_019_contig31_7390_9528_-

Genes: bin_019_contig21_155018_155680_-, bin_019_contig21_155765_158044_-, bin_019_contig32_3_245_+, bin_019_contig21_154549_155007_-, bin_019_contig28_28883_29929_-, bin_019_contig28_30085_31020_-, bin_019_contig28_27904_28866_-, bin_019_contig31_7390_9528_-, bin_019_contig2_2105_2536_+